Peptidoglycan biosynthesis in Lactiplantibacillus plantarum
Subsystem of Lactobacillus plantarum strain Lp790 (Tjmoutinho/Lactobacillus), a genome-scale metabolic model of Lactiplantibacillus plantarum. It holds 7 reactions and 5 genes.
The model file names no subsystems; reactions are grouped by the subsystem or pathway that their identifiers have in BiGG, VMH, KEGG or MetaCyc, so a group may be only a fragment of its pathway.

1. UDP-N-acetylmuramoyl-L-alanyl-D-glutamate:L-lysine gamma-ligase (ADP-forming) (rxn02009_c), EC 6.3.2.7
   ATP + L-Lysine + UDP-N-acetylmuramoyl-L-alanyl-D-glutamate <-> ADP + Phosphate + H+ + UDP-N-acetylmuramoyl-L-alanyl-D-glutamyl-L-lysine  (cytosol)
   Genes: 1590_._483_._peg_._2251

2. Undecaprenyl-diphosphate phosphohydrolase (rxn03901_c), EC 3.6.1.27
   H2O + Bactoprenyl diphosphate -> Phosphate + 2 H+ + Undecaprenylphosphate  (cytosol)
   Genes: 1590_._483_._peg_._994

3. UDPMurAc(oyl-L-Ala-D-gamma-Glu-L-Lys-D-Ala-D-Ala):undecaprenyl-phosphate phospho-N-acetylmuramoyl-pentapeptide-transferase (rxn03903_c), EC 2.7.8.13
   Undecaprenylphosphate + UDPMurAc(oyl-L-Ala-D-gamma-Glu-L-Lys-D-Ala-D-Ala) <-> UMP + MurAc(oyl-L-Ala-D-gamma-Glu-L-Lys-D-Ala-D-Ala)-diphospho- undecaprenol  (cytosol)
   Genes: 1590_._483_._peg_._2434

4. UDP-N-acetylmuramoyl-L-alanyl-gamma-D-glutamyl-meso-2,6-diaminopimeloyl-D-alanyl-D-alanine:undecaprenyl-phosphate phospho-N-acetylmuramoyl-pentapeptide-transferase (rxn03904_c), EC 2.7.8.13
   Undecaprenylphosphate + UDP-N-acetylmuramoyl-L-alanyl-D-glutamyl-6-carboxy-L-lysyl-D-alanyl- D-alanine <-> UMP + Undecaprenyl-diphospho-N-acetylmuramoyl-L-alanyl-D-glutamyl-meso-2-6-diaminopimeloyl-D-alanyl-D-alanine  (cytosol)
   Genes: 1590_._483_._peg_._2434

5. UDP-N-acetyl-D-glucosamine:undecaprenyl-diphospho-N-acetylmuramoyl-L-alanyl-gamma-D-glutamyl-meso-2,6-diaminopimeloyl-D-alanyl-D-alanine 4-beta-N-acetylglucosaminlytransferase (rxn03408_c), EC 2.4.1.227
   UDP-N-acetylglucosamine + Undecaprenyl-diphospho-N-acetylmuramoyl-L-alanyl-D-glutamyl-meso-2-6-diaminopimeloyl-D-alanyl-D-alanine <-> UDP + Undecaprenyl-diphospho-N-acetylmuramoyl--N-acetylglucosamine-L-ala-D-glu-meso-2-6-diaminopimeloyl-D-ala-D-ala  (cytosol)
   Genes: 1590_._483_._peg_._2432

6. UDP-N-acetyl-D-glucosamine:N-acetyl-alpha-D-muramyl(oyl-L-Ala-gamma-D-Glu-L-Lys-D-Ala-D-Ala)-diphosphoundecaprenol 4-beta-N-acetylglucosaminlytransferase (rxn03933_c), EC 2.4.1.227
   UDP-N-acetylglucosamine + MurAc(oyl-L-Ala-D-gamma-Glu-L-Lys-D-Ala-D-Ala)-diphospho- undecaprenol <-> UDP + Undecaprenyl-diphospho-N-acetylmuramoyl-(N-acetylglucosamine)-L-alanyl-gamma-D-glutamyl-L-lysyl-D-alanyl-D-alanine  (cytosol)
   Genes: 1590_._483_._peg_._2432

7. Undecaprenyl-diphospho-N-acetylmuramoyl-(N-acetylglucosamine)-L-alanyl-gamma-D-glutamyl-L-lysyl-D-alanyl-D-alanine:ammonia ligase (ADP-forming) (rxn03407_c), EC 6.3.5.-
   ATP + NH3 + Undecaprenyl-diphospho-N-acetylmuramoyl-(N-acetylglucosamine)-L-alanyl-gamma-D-glutamyl-L-lysyl-D-alanyl-D-alanine -> ADP + Phosphate + H+ + Undecaprenyl-diphospho-N-acetylmuramoyl-(N-acetylglucosamine)-L-alanyl-D-isoglutaminyl-L-lysyl-D-alanyl-D-alanine  (cytosol)
   Genes: 1590_._483_._peg_._2261

Genes: 1590_._483_._peg_._2432, 1590_._483_._peg_._2434, 1590_._483_._peg_._2251, 1590_._483_._peg_._2261, 1590_._483_._peg_._994